One subsystem of The Consensus Genome-Scale Metabolic Model of Yeast (hongzhonglu/digital_cell_course), a genome-scale metabolic model of Saccharomyces cerevisiae S288C: 9 reactions and 7 genes.

reaction | equation | compartment | EC | gene rule | PMID
4-amino-4-deoxychorismate synthase | chorismate + L-glutamine => 4-amino-4-deoxychorismate + L-glutamate | cytoplasm | 2.6.1.85 | ABZ1 | -
4-aminobenzoate synthase | 4-amino-4-deoxychorismate => 4-aminobenzoate + H+ + pyruvate | cytoplasm | 4.1.3.38 | ABZ2 | -
dihydrofolate synthase | 7,8-dihydropteroate + ATP + L-glutamate => ADP + dihydrofolic acid + H+ + phosphate | cytoplasm | 6.3.2.12 | FOL3 | 11731153
dihydrofolate reductase | dihydrofolic acid + H+ + NADPH => NADP(+) + THF | cytoplasm | 1.5.1.3 | DFR1 | -
dihydroneopterin aldolase | 7,8-dihydroneopterin => 2-amino-6-(hydroxymethyl)-7,8-dihydropteridin-4-ol + glycolaldehyde | mitochondrion | 2.5.1.15, 2.7.6.3, 4.1.2.25 | FOL1 | -
dihydropteroate synthase | 2-amino-6-(hydroxymethyl)-7,8-dihydropteridin-4-ol + 4-aminobenzoate => 7,8-dihydropteroate + H2O | mitochondrion | 2.5.1.15, 2.7.6.3, 4.1.2.25 | FOL1 | -
GTP cyclohydrolase I | GTP + H2O => 7,8-dihydroneopterin 3'-triphosphate + formate + H+ | cytoplasm | 3.5.4.16 | FOL2 | -
dihydroneopterin triphosphate pyrophosphatase | 7,8-dihydroneopterin 3'-triphosphate + H2O => 7,8-dihydroneopterin 3'-phosphate + diphosphate + H+ | cytoplasm | - | - | -
dihydroneopterin monophosphate dephosphorylase | 7,8-dihydroneopterin 3'-phosphate + H2O => 7,8-dihydroneopterin + phosphate | cytoplasm | 3.6.-.- | GET3 | -

Genes: ABZ1, ABZ2, DFR1, FOL3, FOL1, GET3, FOL2

Subsystem: Folate biosynthesis